tunicamycin biosynthesis in Serinicoccus marinus
Subsystem of Serinicoccus-marinus (paromita98/RECONSTRUCTION-OF-GENOME-SCALE-METABOLIC-MODEL), a genome-scale metabolic model of Serinicoccus marinus. It holds 30 reactions and 1 gene.

1. NAD+ phosphohydrolase (rxn00076_c0), EC 3.6.1.22
   H2O + NAD => 2 H+ + AMP + Nicotinamide ribonucleotide  (cytosol)

2. Nicotinamide ribonucleotide phosphohydrolase (rxn01670_c0), EC 3.1.3.5
   H2O + Nicotinamide ribonucleotide => Phosphate + N-Ribosylnicotinamide  (cytosol)
   Genes: NZ_CP043808_1_1515496_1514852

3. FAD nucleotidohydrolase (rxn00121_c0), EC 3.6.1.9, 3.6.1.19
   H2O + FAD => 2 H+ + AMP + FMN  (cytosol)

4. Adenosine 5'-monophosphate phosphohydrolase (rxn00132_c0), EC 3.1.3.5
   H2O + AMP => Phosphate + Adenosine  (cytosol)
   Genes: NZ_CP043808_1_1515496_1514852

5. UDP-glucose glucophosphohydrolase (rxn00212_c0), EC 3.6.1.9, 3.6.1.19
   H2O + UDP-glucose => 2 H+ + UMP + Glucose-1-phosphate  (cytosol)

6. Uridine 5'-monophosphate phosphohydrolase (rxn00708_c0), EC 3.1.3.5
   H2O + UMP => Phosphate + Uridine  (cytosol)
   Genes: NZ_CP043808_1_1515496_1514852

7. GTP diphosphohydrolase (diphosphate-forming) (rxn00301_c0), EC 3.6.1.9, 3.6.1.19
   H2O + GTP => PPi + 2 H+ + GMP  (cytosol)

8. Guanosine 5'-monophosphate phosphohydrolase (rxn00913_c0), EC 3.1.3.5
   H2O + GMP => Phosphate + Guanosine  (cytosol)
   Genes: NZ_CP043808_1_1515496_1514852

9. 3'-phosphoadenylyl-sulfate sulfohydrolase (rxn00359_c0), EC 3.6.1.9, 3.6.1.19
   H2O + 3-phosphoadenylylsulfate => 2 H+ + Adenosine 3-5-bisphosphate + Sulfate  (cytosol)

10. Cytidine-5'-monophosphate phosphohydrolase (rxn00363_c0), EC 3.1.3.5
   H2O + CMP => Phosphate + Cytidine  (cytosol)
   Genes: NZ_CP043808_1_1515496_1514852

11. Uridine triphosphate pyrophosphohydrolase (rxn00463_c0), EC 3.6.1.9, 3.6.1.19
   H2O + UTP => PPi + 2 H+ + UMP  (cytosol)

12. Inosine 5'-triphosphate pyrophosphohydrolase (rxn00514_c0), EC 3.6.1.9, 3.6.1.19
   H2O + ITP => PPi + 2 H+ + IMP  (cytosol)

13. Inosine 5'-monophosphate phosphohydrolase (rxn00831_c0), EC 3.1.3.5
   H2O + IMP => Phosphate + Inosine  (cytosol)
   Genes: NZ_CP043808_1_1515496_1514852

14. Thymidylate 5'-phosphohydrolase (rxn01145_c0), EC 3.1.3.5
   H2O + dTMP => Phosphate + Thymidine  (cytosol)
   Genes: NZ_CP043808_1_1515496_1514852

15. 2'-Deoxycytidine 5'-monophosphate phosphohydrolase (rxn01218_c0), EC 3.1.3.5
   H2O + dCMP => Phosphate + Deoxycytidine  (cytosol)
   Genes: NZ_CP043808_1_1515496_1514852

16. 2'-Deoxyguanosine 5'-triphosphate diphosphohydrolase (rxn01351_c0), EC 3.6.1.9, 3.6.1.19
   H2O + dGTP => PPi + 2 H+ + dGMP  (cytosol)

17. 2'-Deoxyguanosine 5'-monophosphate phosphohydrolase (rxn01445_c0), EC 3.1.3.5
   H2O + dGMP => Phosphate + Deoxyguanosine  (cytosol)
   Genes: NZ_CP043808_1_1515496_1514852

18. 2'-Deoxyadenosine 5'-monophosphate phosphohydrolase (rxn01507_c0), EC 3.1.3.5
   H2O + dAMP => Phosphate + Deoxyadenosine  (cytosol)
   Genes: NZ_CP043808_1_1515496_1514852

19. dUTP nucleotidohydrolase (rxn01519_c0), EC 3.6.1.9, 3.6.1.19
   H2O + dUTP => PPi + 2 H+ + dUMP  (cytosol)

20. 2'-Deoxyuridine 5'-monophosphate phosphohydrolase (rxn01521_c0), EC 3.1.3.5
   H2O + dUMP => Phosphate + Deoxyuridine  (cytosol)
   Genes: NZ_CP043808_1_1515496_1514852

21. XTP pyrophosphohydrolase (rxn01962_c0), EC 3.6.1.9, 3.6.1.19
   H2O + XTP => PPi + 2 H+ + XMP  (cytosol)

22. Xanthosine 5'-phosphate phosphohydrolase (rxn01961_c0), EC 3.1.3.5
   H2O + XMP => Phosphate + Xanthosine  (cytosol)
   Genes: NZ_CP043808_1_1515496_1514852

23. Deamino-NAD+ nucleotidohydrolase (rxn02154_c0), EC 3.6.1.22
   H2O + Deamido-NAD => 2 H+ + AMP + Nicotinate ribonucleotide  (cytosol)

24. Nicotinate D-ribonucleotide phosphohydrolase (rxn02400_c0), EC 3.1.3.5
   H2O + Nicotinate ribonucleotide => Phosphate + Nicotinate D-ribonucleoside  (cytosol)
   Genes: NZ_CP043808_1_1515496_1514852

25. Dephospho-CoA nucleotidohydrolase (rxn02176_c0), EC 3.6.1.9, 3.6.1.19
   H2O + Dephospho-CoA => 2 H+ + AMP + Phosphopantetheine  (cytosol)

26. 2'-Deoxyinosine-5'-triphosphate pyrophosphohydrolase (rxn02518_c0), EC 3.6.1.9, 3.6.1.19
   H2O + dITP => PPi + 2 H+ + dIMP  (cytosol)

27. 5'-nucleotidase (dIMP) (rxn09010_c0), EC 3.1.3.5
   H2O + dIMP => Phosphate + Deoxyinosine  (cytosol)
   Genes: NZ_CP043808_1_1515496_1514852

28. 5'-ribonucleotide phosphohydrolase (rxn05050_c0), EC 3.1.3.5
   H2O + 5'-Ribonucleotide => Phosphate + H+ + Ribonucleoside  (cytosol)
   Genes: NZ_CP043808_1_1515496_1514852

29. Dinucleotide nucleotidohydrolase (rxn05763_c0), EC 3.6.1.9, 3.6.1.19
   H2O + Dinucleotide => 2 Mononucleotide  (cytosol)

30. inosine triphosphate pyrophosphatase (rxn11771_c0), EC 3.6.1.9, 3.6.1.19
   H2O + 6-Thioinosine-5'-triphosphate => PPi + H+ + 6-Thioinosine 5'-monophosphate  (cytosol)